One subsystem of Clostridium_sp_M62 (aitorres2/Analysis-of-Metabolic-Interactions-in-a-Synthetic-Consortium-Including-Butyrogenic-Gut-Microbes), a genome-scale metabolic model of an organism or community that the file does not name: 47 reactions and 7 genes.

- H2O + NADP + 2,5-Dioxopentanoate <=> 2 H+ + 2-Oxoglutarate + NADPH in the cytosol. 2,5-dioxopentanoate:NADP+ 5-oxidoreductase (EC 1.2.1.3, 1.1.1.70), encoded by contig_16_146275_145247. KEGG R00264; MetaNetX MNXR106443.
- NADP + Ethanol <=> H+ + NADPH + Acetaldehyde in the cytosol. Ethanol:NADP+ oxidoreductase (EC 1.1.1.2), encoded by contig_15_99792_100853 or contig_16_263795_262740. KEGG R00746; MetaNetX MNXR95726.
- H2O + NAD + Acetaldehyde => 2 H+ + NADH + Acetate in the cytosol. Acetaldehyde:NAD+ oxidoreductase (EC 1.2.1.3, 1.1.1.70), encoded by contig_16_146275_145247. KEGG R00710; MetaNetX MNXR95749.
- H2O + NADP + Acetaldehyde => 2 H+ + NADPH + Acetate in the cytosol. aldehyde dehydrogenase, putative / antiquitin, putative (EC 1.2.1.3, 1.1.1.70), encoded by contig_16_146275_145247.
- 2 H+ + NADH + beta-Alanine <=> H2O + NAD + 3-Aminopropanal in the cytosol. 3-aminopropanal:NAD+ oxidoreductase (EC 1.2.1.3, 1.1.1.70), encoded by contig_16_146275_145247. KEGG R00904; MetaNetX MNXR95748.
- NADP + Glycerol <=> H+ + NADPH + D-Glyceraldehyde in the cytosol. Glycerol:NADP+ oxidoreductase (EC 1.1.1.2), encoded by contig_15_99792_100853 or contig_16_263795_262740 or contig_16_248654_247806 or contig_16_252858_252055. KEGG R01041; MetaNetX MNXR95711.
- H2O + NAD + D-Glyceraldehyde => 2 H+ + NADH + Glycerate in the cytosol. D-Glyceraldehyde:NAD+ oxidoreductase (EC 1.2.1.3, 1.1.1.70), encoded by contig_16_146275_145247. KEGG R01752; MetaNetX MNXR100310.
- H2O + NADP + 4-Aminobutanal => 2 H+ + NADPH + GABA in the cytosol. 4-Aminobutyraldehyde:NAD+ oxidoreductase (EC 1.2.1.3, 1.1.1.70), encoded by contig_16_146275_145247. KEGG R01986; MetaNetX MNXR94991.
- H2O + O2 + Tryptamine => H2O2 + NH3 + Indoleacetaldehyde in the cytosol. Tryptamine:oxygen oxidoreductase(deaminating)(flavin-containing) (EC 1.4.3.4, 1.4.3.9), encoded by contig_33_3252_4367 or contig_35_77409_76333. KEGG R02173; MetaNetX MNXR104952.
- H2O + NAD + Indoleacetaldehyde <=> 2 H+ + NADH + Indoleacetate in the cytosol. Indole-3-acetaldehyde:NAD+ oxidoreductase (EC 1.2.1.3, 1.1.1.70), encoded by contig_16_146275_145247. KEGG R02678; MetaNetX MNXR95744.
- NADP + Tryptophol <=> H+ + NADPH + Indoleacetaldehyde in the cytosol. indole-3-ethanol:NADP+ oxidoreductase (EC 1.1.1.2), encoded by contig_15_99792_100853 or contig_16_263795_262740. KEGG R02680; MetaNetX MNXR107662.
- H2O + O2 + Tyramine => H2O2 + NH3 + 4-Hydroxyphenylacetaldehyde in the cytosol. Tyramine:oxygen oxidoreductase(deaminating)(flavin-containing) (EC 1.4.3.4, 1.4.3.9), encoded by contig_33_3252_4367 or contig_35_77409_76333. KEGG R02382; MetaNetX MNXR104996.
- H2O + O2 + Aminoacetone => H2O2 + NH3 + 2-Oxopropanal in the cytosol. Aminoacetone:oxygen oxidoreductase(deaminating)(flavin-containing) (EC 1.4.3.4, 1.4.3.9), encoded by contig_33_3252_4367 or contig_35_77409_76333. KEGG R02529; MetaNetX MNXR95149.
- H2O + NAD + 2-Oxopropanal => 2 H+ + Pyruvate + NADH in the cytosol. ALDEHYDE DEHYDROGENASE (EC 1.2.1.3, 1.1.1.70), encoded by contig_16_146275_145247.
- H2O + O2 + Arterenol => H2O2 + NH3 + 3,4-Dihydroxymandelaldehyde in the cytosol. 4-[(1R)-2-Amino-1-hydroxyethyl]-1,2-benzenediol:oxygen oxidoreductase(deaminating)(flavin-containing) (EC 1.4.3.4, 1.4.3.9), encoded by contig_33_3252_4367 or contig_35_77409_76333. KEGG R02532; MetaNetX MNXR94988.
- H2O + NAD + 3,4-Dihydroxymandelaldehyde <=> 2 H+ + NADH + Dihydroxymandelic acid in the cytosol. 3,4-Dihydroxymandelaldehyde:NAD+ oxidoreductase (EC 1.2.1.3, 1.1.1.70), encoded by contig_16_146275_145247. KEGG R04882; MetaNetX MNXR109188.
- H2O + NAD + 4-Aminobutanal => 2 H+ + NADH + GABA in the cytosol. 4-aminobutanal:NAD+ 1-oxidoreductase (EC 1.2.1.3, 1.1.1.70), encoded by contig_16_146275_145247. KEGG R02549; MetaNetX MNXR95191.
- H2O + O2 + Phenethylamine => H2O2 + NH3 + alpha-Tolualdehyde in the cytosol. Phenethylamine:oxygen oxidoreductase (deaminating) (EC 1.4.3.4, 1.4.3.9), encoded by contig_33_3252_4367 or contig_35_77409_76333. KEGG R02613; MetaNetX MNXR102461.
- H2O + O2 + Serotonin => H2O2 + NH3 + 5-Hydroxyindoleacetaldehyde in the cytosol. 5-Hydroxytryptamine:oxygen oxidoreductase(deaminating)(flavin-containing) (EC 1.4.3.4, 1.4.3.9), encoded by contig_33_3252_4367 or contig_35_77409_76333. KEGG R02908; MetaNetX MNXR95082.
- H2O + NAD + 5-Hydroxyindoleacetaldehyde <=> 2 H+ + NADH + 5-Hydroxyindoleacetate in the cytosol. 5-Hydroxyindoleacetaldehyde:NAD+ oxidoreductase (EC 1.2.1.3, 1.1.1.70), encoded by contig_16_146275_145247. KEGG R04903; MetaNetX MNXR109205.
- H2O + O2 + L-Adrenaline => H2O2 + 3,4-Dihydroxymandelaldehyde + Methanamine in the cytosol. 4-[(1R)-1-Hydroxy-2-(methylamino)ethyl]-1,2-benzenediol:oxygen oxidoreductase(deaminating)(flavin-containing) (EC 1.4.3.4, 1.4.3.9), encoded by contig_33_3252_4367 or contig_35_77409_76333. KEGG R02919; MetaNetX MNXR107825.
- H2O + NAD + 2-Propyn-1-al <=> 2 H+ + NADH + Propynoate in the cytosol. 2-Propyn-1-al:NAD+ oxidoreductase (EC 1.2.1.3, 1.1.1.70), encoded by contig_16_146275_145247. KEGG R02940; MetaNetX MNXR107839.
- 2 H2O + NAD + Glucurone => 3 H+ + NADH + D-Glucarate in the cytosol. D-Glucuronolactone:NAD+ oxidoreductase (EC 1.2.1.3, 1.1.1.70), encoded by contig_16_146275_145247. KEGG R02957; MetaNetX MNXR95753.
- H2O + NAD + 4-Trimethylammoniobutanal <=> 2 H+ + NADH + gamma-butyrobetaine in the cytosol. 4-Trimethylammoniobutanal:NAD+ 1-oxidoreductase (EC 1.2.1.3, 1.1.1.70), encoded by contig_16_146275_145247. KEGG R03283; MetaNetX MNXR108074.
- H2O + NAD + 3-Oxo-2-methylpropanoate <=> 2 H+ + NADH + Methylmalonate in the cytosol. (S)-Methylmalonate semialdehyde:NAD+ oxidoreductase (EC 1.2.1.3, 1.1.1.70), encoded by contig_16_146275_145247.
- H2O + O2 + N-Acetylputrescine => H2O2 + NH3 + N4-Acetylaminobutanal in the cytosol. N-Acetylputrescine:oxygen oxidoreductase(deaminating)(flavin-containing) (EC 1.4.3.4, 1.4.3.9), encoded by contig_33_3252_4367 or contig_35_77409_76333. KEGG R04025; MetaNetX MNXR95900.
- H2O + NAD + N4-Acetylaminobutanal <=> 2 H+ + NADH + 4-Acetamidobutanoate in the cytosol. N4-Acetylaminobutanal:NAD+ oxidoreductase (EC 1.2.1.3, 1.1.1.70), encoded by contig_16_146275_145247. KEGG R05050; MetaNetX MNXR101805.
- H2O + NAD + Imidazole acetaldehyde <=> 2 H+ + NADH + 4-Imidazoleacetate in the cytosol. Imidazole acetaldehyde:NAD+ oxidoreductase (EC 1.2.1.3, 1.1.1.70), encoded by contig_16_146275_145247. KEGG R04065; MetaNetX MNXR95745.
- H2O + O2 + Dopamine => H2O2 + NH3 + Protocatechuatealdehyde in the cytosol. 4-(2-Aminoethyl)-1,2-benzenediol:oxygen oxidoreductase(deaminating)(flavin-containing) (EC 1.4.3.4, 1.4.3.9), encoded by contig_33_3252_4367 or contig_35_77409_76333. KEGG R04300; MetaNetX MNXR94989.
- H2O + NAD + Protocatechuatealdehyde <=> 2 H+ + NADH + Homoprotocatechuate in the cytosol. 3,4-Dihydroxyphenylacetaldehyde:NAD+ oxidoreductase (EC 1.2.1.3, 1.1.1.70), encoded by contig_16_146275_145247. KEGG R03300; MetaNetX MNXR94831.
- H2O + NAD + 3alpha,7alpha-Dihydroxy-5beta-cholestan-26-al <=> 2 H+ + NADH + 3alpha,7alpha-Dihydroxy-5beta-cholestanate in the cytosol. 3alpha,7alpha-Dihydroxy-5beta-cholestan-26-al:NAD+ oxidoreductase (EC 1.2.1.3, 1.1.1.70), encoded by contig_16_146275_145247. KEGG R04506; MetaNetX MNXR108934.
- H2O + O2 + 3-Methylhistamine => H2O2 + NH3 + Methylimidazoleacetaldehyde in the cytosol. N-Methylhistamine:oxygen oxidoreductase (deaminating) (copper-containing) (EC 1.4.3.4, 1.4.3.9), encoded by contig_33_3252_4367 or contig_35_77409_76333. KEGG R04674; MetaNetX MNXR109037.
- H2O + O2 + 3-Methoxytyramine => H2O2 + NH3 + 3-Methoxy-4-hydroxyphenylacetaldehyde in the cytosol. 3-Methoxytyramine:oxygen oxidoreductase (deaminating) (copper-containing) (EC 1.4.3.4, 1.4.3.9), encoded by contig_33_3252_4367 or contig_35_77409_76333. KEGG R04890; MetaNetX MNXR94931.
- H2O + O2 + L-Normetanephrine => H2O2 + NH3 + 3-Methoxy-4-hydroxyphenylglycolaldehyde in the cytosol. L-Normetanephrine:oxygen oxidoreductase (deaminating) (copper-containing) (EC 1.4.3.4, 1.4.3.9), encoded by contig_33_3252_4367 or contig_35_77409_76333. KEGG R04893; MetaNetX MNXR109198.
- H2O + NAD + 3-Methoxy-4-hydroxyphenylglycolaldehyde <=> 2 H+ + NADH + Vanillylmandelic acid in the cytosol. 3-Methoxy-4-hydroxyphenylglycolaldehyde:NAD+ oxidoreductase (EC 1.2.1.3, 1.1.1.70), encoded by contig_16_146275_145247. KEGG R04891; MetaNetX MNXR109196.
- H2O + O2 + L-Metanephrine => H2O2 + Methanamine + 3-Methoxy-4-hydroxyphenylglycolaldehyde in the cytosol. L-Metanephrine:oxygen oxidoreductase (deaminating) (flavin-containing) (EC 1.4.3.4, 1.4.3.9), encoded by contig_33_3252_4367 or contig_35_77409_76333. KEGG R04894; MetaNetX MNXR109199.
- O2 + 3-Hydroxykynurenamine => H2O2 + NH3 + Quinoline-4,8-diol in the cytosol. 3-Hydroxykynurenamine:oxygen oxidoreductase(deaminating)(flavin-containing) (EC 1.4.3.4, 1.4.3.9), encoded by contig_33_3252_4367 or contig_35_77409_76333. KEGG R04907; MetaNetX MNXR94907.
- O2 + 5-Hydroxykynurenamine => H2O2 + NH3 + Quinoline-4,6-diol in the cytosol. 5-Hydroxykynurenamine:oxygen oxidoreductase(deaminating)(flavin-containing) (EC 1.4.3.4, 1.4.3.9), encoded by contig_33_3252_4367 or contig_35_77409_76333.
- NADP + 6-Hydroxyhexanoate <=> H+ + NADPH + 6-Oxohexanoate in the cytosol. 6-Hydroxyhexanoate:NADP+ oxidoreductase (EC 1.1.1.2), encoded by contig_15_99792_100853 or contig_16_263795_262740. KEGG R05231; MetaNetX MNXR109407.
- H2O + NAD + 2-Chloroethanal <=> 2 H+ + NADH + Chloroacetic acid in the cytosol. Chloroacetaldehyde:NAD+ oxidoreductase (EC 1.2.1.3, 1.1.1.70), encoded by contig_16_146275_145247. KEGG R05286; MetaNetX MNXR109457.
- H2O + NAD + Perillaldehyde <=> 2 H+ + NADH + Perillic acid in the cytosol. Aldehyde:NAD+ oxidoreductase (EC 1.2.1.3, 1.1.1.70), encoded by contig_16_146275_145247. KEGG R06366; MetaNetX MNXR110183.
- H2O + NAD + octanal <=> 2 H+ + NADH + octanoate in the cytosol. 1-octanal dehydrogenase (NAD+) (EC 1.2.1.3, 1.1.1.70), encoded by contig_16_146275_145247. MetaNetX MNXR95760.
- H2O + NAD + 1-Octanal <=> 2 H+ + NADH + octanoate in the cytosol. fatty aldehyde dehydrogenase (EC 1.2.1.3, 1.1.1.70), encoded by contig_16_146275_145247.
- H2O + O2 + Didemethylcitalopram => H2O2 + NH3 + Citalopram aldehyde in the cytosol. didemethylcitalopram:oxygen oxidoreductase(deaminating)(flavin-containing) (EC 1.4.3.4, 1.4.3.9), encoded by contig_33_3252_4367 or contig_35_77409_76333. KEGG R08348; MetaNetX MNXR97217.
- H2O + O2 + Citalopram => H2O2 + Citalopram aldehyde + (CH3)2NH in the cytosol. Citalopram:oxygen oxidoreductase(deaminating)(flavin-containing) (EC 1.4.3.4, 1.4.3.9), encoded by contig_33_3252_4367 or contig_35_77409_76333. KEGG R08346; MetaNetX MNXR111897.
- H2O + O2 + Demethylcitalopram => H2O2 + Methanamine + Citalopram aldehyde in the cytosol. Demethylcitalopram:oxygen oxidoreductase(deaminating)(flavin-containing) (EC 1.4.3.4, 1.4.3.9), encoded by contig_33_3252_4367 or contig_35_77409_76333. KEGG R08347; MetaNetX MNXR111898.
- H2O + NAD + 3-Butyn-1-al <=> 2 H+ + NADH + 3-Butynoate in the cytosol. 3-Butyn-1-al:NAD+ oxidoreductase (EC 1.2.1.3, 1.1.1.70), encoded by contig_16_146275_145247.

Genes: contig_16_146275_145247, contig_15_99792_100853, contig_16_263795_262740, contig_16_248654_247806, contig_16_252858_252055, contig_33_3252_4367, contig_35_77409_76333

Subsystem: L-tryptophan degradation X (mammalian, via tryptamine)